Transport reactions in Homo sapiens (part 20 of 25)
Subsystem of ecModel_batch (SysBioChalmers/EnzymeConstrained_humanModels), a genome-scale metabolic model of Homo sapiens. It holds 5659 reactions and 572 genes.

- H+ [extracellular] + Asparaginyl-Tyrosyl-Glycine [extracellular] → H+ [cytosol] + Asparaginyl-Tyrosyl-Glycine [cytosol]. Transport of AsntyrGly, Extracellular, encoded by SLC15A1 or SLC15A2.
- H+ [cytosol] + Asparaginyl-Tyrosyl-Glycine [cytosol] → H+ [extracellular] + Asparaginyl-Tyrosyl-Glycine [extracellular]. Transport of AsntyrGly, Extracellular (reversible), encoded by SLC15A1 or SLC15A2.
- H+ [extracellular] + Asparaginyl-Tyrosyl-Phenylalanine [extracellular] → H+ [cytosol] + Asparaginyl-Tyrosyl-Phenylalanine [cytosol]. Transport of AsntyrPhe, Extracellular, encoded by SLC15A1 or SLC15A2.
- H+ [cytosol] + Asparaginyl-Tyrosyl-Phenylalanine [cytosol] → H+ [extracellular] + Asparaginyl-Tyrosyl-Phenylalanine [extracellular]. Transport of AsntyrPhe, Extracellular (reversible), encoded by SLC15A1 or SLC15A2.
- H+ [extracellular] + Asparaginyl-Tyrosyl-Threonine [extracellular] → H+ [cytosol] + Asparaginyl-Tyrosyl-Threonine [cytosol]. Transport of AsntyrThr, Extracellular, encoded by SLC15A1 or SLC15A2.
- H+ [cytosol] + Asparaginyl-Tyrosyl-Threonine [cytosol] → H+ [extracellular] + Asparaginyl-Tyrosyl-Threonine [extracellular]. Transport of AsntyrThr, Extracellular (reversible), encoded by SLC15A1 or SLC15A2.
- H+ [extracellular] + Asparaginyl-Alanyl-Arginine [extracellular] → H+ [cytosol] + Asparaginyl-Alanyl-Arginine [cytosol]. Transport of AspAlaArg, Extracellular, encoded by SLC15A1 or SLC15A2.
- H+ [cytosol] + Asparaginyl-Alanyl-Arginine [cytosol] → H+ [extracellular] + Asparaginyl-Alanyl-Arginine [extracellular]. Transport of AspAlaArg, Extracellular (reversible), encoded by SLC15A1 or SLC15A2.
- H+ [extracellular] + Aspartyl-Asparaginyl-Glutamate [extracellular] → H+ [cytosol] + Aspartyl-Asparaginyl-Glutamate [cytosol]. Transport of AspAsnGlu, Extracellular, encoded by SLC15A1 or SLC15A2.
- H+ [cytosol] + Aspartyl-Asparaginyl-Glutamate [cytosol] → H+ [extracellular] + Aspartyl-Asparaginyl-Glutamate [extracellular]. Transport of AspAsnGlu, Extracellular (reversible), encoded by SLC15A1 or SLC15A2.
- H+ [extracellular] + Aspartyl-Glutamate [extracellular] → H+ [cytosol] + Aspartyl-Glutamate [cytosol]. Transport of AspGlu, Extracellular, encoded by SLC15A1 or SLC15A2.
- H+ [cytosol] + Aspartyl-Glutamate [cytosol] → H+ [extracellular] + Aspartyl-Glutamate [extracellular]. Transport of AspGlu, Extracellular (reversible), encoded by SLC15A1 or SLC15A2.
- H+ [extracellular] + Aspartyl-Glutamyl-Proline [extracellular] → H+ [cytosol] + Aspartyl-Glutamyl-Proline [cytosol]. Transport of AspGluPro, Extracellular, encoded by SLC15A1 or SLC15A2.
- H+ [cytosol] + Aspartyl-Glutamyl-Proline [cytosol] → H+ [extracellular] + Aspartyl-Glutamyl-Proline [extracellular]. Transport of AspGluPro, Extracellular (reversible), encoded by SLC15A1 or SLC15A2.
- H+ [extracellular] + Aspartyl-Glutamyl-Tryptophan [extracellular] → H+ [cytosol] + Aspartyl-Glutamyl-Tryptophan [cytosol]. Transport of AspGluTrp, Extracellular, encoded by SLC15A1 or SLC15A2.
- H+ [cytosol] + Aspartyl-Glutamyl-Tryptophan [cytosol] → H+ [extracellular] + Aspartyl-Glutamyl-Tryptophan [extracellular]. Transport of AspGluTrp, Extracellular (reversible), encoded by SLC15A1 or SLC15A2.
- H+ [extracellular] + Aspartyl-Histidyl-Cysteine [extracellular] → H+ [cytosol] + Aspartyl-Histidyl-Cysteine [cytosol]. Transport of AspHisCys, Extracellular, encoded by SLC15A1 or SLC15A2.
- H+ [cytosol] + Aspartyl-Histidyl-Cysteine [cytosol] → H+ [extracellular] + Aspartyl-Histidyl-Cysteine [extracellular]. Transport of AspHisCys, Extracellular (reversible), encoded by SLC15A1 or SLC15A2.
- H+ [extracellular] + Aspartyl-Histidyl-Proline [extracellular] → H+ [cytosol] + Aspartyl-Histidyl-Proline [cytosol]. Transport of AspHisPro, Extracellular, encoded by SLC15A1 or SLC15A2.
- H+ [cytosol] + Aspartyl-Histidyl-Proline [cytosol] → H+ [extracellular] + Aspartyl-Histidyl-Proline [extracellular]. Transport of AspHisPro, Extracellular (reversible), encoded by SLC15A1 or SLC15A2.
- H+ [extracellular] + Aspartyl-Lysyl-Glutamate [extracellular] → H+ [cytosol] + Aspartyl-Lysyl-Glutamate [cytosol]. Transport of AspLysGlu, Extracellular, encoded by SLC15A1 or SLC15A2.
- H+ [cytosol] + Aspartyl-Lysyl-Glutamate [cytosol] → H+ [extracellular] + Aspartyl-Lysyl-Glutamate [extracellular]. Transport of AspLysGlu, Extracellular (reversible), encoded by SLC15A1 or SLC15A2.
- H+ [extracellular] + Aspartyl-Lysyl-Histidine [extracellular] → H+ [cytosol] + Aspartyl-Lysyl-Histidine [cytosol]. Transport of AspLysHis, Extracellular, encoded by SLC15A1 or SLC15A2.
- H+ [cytosol] + Aspartyl-Lysyl-Histidine [cytosol] → H+ [extracellular] + Aspartyl-Lysyl-Histidine [extracellular]. Transport of AspLysHis, Extracellular (reversible), encoded by SLC15A1 or SLC15A2.
- H+ [extracellular] + Aspartyl-Methionyl-Aspartate [extracellular] → H+ [cytosol] + Aspartyl-Methionyl-Aspartate [cytosol]. Transport of AspMetAsp, Extracellular, encoded by SLC15A1 or SLC15A2.
- H+ [cytosol] + Aspartyl-Methionyl-Aspartate [cytosol] → H+ [extracellular] + Aspartyl-Methionyl-Aspartate [extracellular]. Transport of AspMetAsp, Extracellular (reversible), encoded by SLC15A1 or SLC15A2.
- H+ [extracellular] + Aspartyl-Prolyl-Lysine [extracellular] → H+ [cytosol] + Aspartyl-Prolyl-Lysine [cytosol]. Transport of AspProLys, Extracellular, encoded by SLC15A1 or SLC15A2.
- H+ [cytosol] + Aspartyl-Prolyl-Lysine [cytosol] → H+ [extracellular] + Aspartyl-Prolyl-Lysine [extracellular]. Transport of AspProLys, Extracellular (reversible), encoded by SLC15A1 or SLC15A2.
- H+ [extracellular] + Aspartyl-Valyl-Asparagine [extracellular] → H+ [cytosol] + Aspartyl-Valyl-Asparagine [cytosol]. Transport of AspValAsn, Extracellular, encoded by SLC15A1 or SLC15A2.
- H+ [cytosol] + Aspartyl-Valyl-Asparagine [cytosol] → H+ [extracellular] + Aspartyl-Valyl-Asparagine [extracellular]. Transport of AspValAsn, Extracellular (reversible), encoded by SLC15A1 or SLC15A2.
- H+ [extracellular] + Cystyl-Asparaginyl-Methionine [extracellular] → H+ [cytosol] + Cystyl-Asparaginyl-Methionine [cytosol]. Transport of CysAsnMet, Extracellular, encoded by SLC15A1 or SLC15A2.
- H+ [cytosol] + Cystyl-Asparaginyl-Methionine [cytosol] → H+ [extracellular] + Cystyl-Asparaginyl-Methionine [extracellular]. Transport of CysAsnMet, Extracellular (reversible), encoded by SLC15A1 or SLC15A2.
- H+ [extracellular] + Cystyl-Aspartyl-Phenylalanine [extracellular] → H+ [cytosol] + Cystyl-Aspartyl-Phenylalanine [cytosol]. Transport of CysAspPhe, Extracellular, encoded by SLC15A1 or SLC15A2.
- H+ [cytosol] + Cystyl-Aspartyl-Phenylalanine [cytosol] → H+ [extracellular] + Cystyl-Aspartyl-Phenylalanine [extracellular]. Transport of CysAspPhe, Extracellular (reversible), encoded by SLC15A1 or SLC15A2.
- H+ [extracellular] + Cystyl-Cysteine [extracellular] → H+ [cytosol] + Cystyl-Cysteine [cytosol]. Transport of CysCys, Extracellular, encoded by SLC15A1 or SLC15A2.
- H+ [cytosol] + Cystyl-Cysteine [cytosol] → H+ [extracellular] + Cystyl-Cysteine [extracellular]. Transport of CysCys, Extracellular (reversible), encoded by SLC15A1 or SLC15A2.
- H+ [extracellular] + Cystyl-Glutaminyl-Methionine [extracellular] → H+ [cytosol] + Cystyl-Glutaminyl-Methionine [cytosol]. Transport of CysGlnMet, Extracellular, encoded by SLC15A1 or SLC15A2.
- H+ [cytosol] + Cystyl-Glutaminyl-Methionine [cytosol] → H+ [extracellular] + Cystyl-Glutaminyl-Methionine [extracellular]. Transport of CysGlnMet, Extracellular (reversible), encoded by SLC15A1 or SLC15A2.
- H+ [extracellular] + Cystyl-Glutamyl-Histidine [extracellular] → H+ [cytosol] + Cystyl-Glutamyl-Histidine [cytosol]. Transport of CysGluHis, Extracellular, encoded by SLC15A1 or SLC15A2.
- H+ [cytosol] + Cystyl-Glutamyl-Histidine [cytosol] → H+ [extracellular] + Cystyl-Glutamyl-Histidine [extracellular]. Transport of CysGluHis, Extracellular (reversible), encoded by SLC15A1 or SLC15A2.
- H+ [extracellular] + Cystyl-Glutamyl-Tryptophan [extracellular] → H+ [cytosol] + Cystyl-Glutamyl-Tryptophan [cytosol]. Transport of CysGluTrp, Extracellular, encoded by SLC15A1 or SLC15A2.
- H+ [cytosol] + Cystyl-Glutamyl-Tryptophan [cytosol] → H+ [extracellular] + Cystyl-Glutamyl-Tryptophan [extracellular]. Transport of CysGluTrp, Extracellular (reversible), encoded by SLC15A1 or SLC15A2.
- H+ [extracellular] + Cystyl-Leucyl-Threonine [extracellular] → H+ [cytosol] + Cystyl-Leucyl-Threonine [cytosol]. Transport of CysLeuThr, Extracellular, encoded by SLC15A1 or SLC15A2.
- H+ [cytosol] + Cystyl-Leucyl-Threonine [cytosol] → H+ [extracellular] + Cystyl-Leucyl-Threonine [extracellular]. Transport of CysLeuThr, Extracellular (reversible), encoded by SLC15A1 or SLC15A2.
- H+ [extracellular] + Cystyl-Seryl-Methionine [extracellular] → H+ [cytosol] + Cystyl-Seryl-Methionine [cytosol]. Transport of CysSerMet, Extracellular, encoded by SLC15A1 or SLC15A2.
- H+ [cytosol] + Cystyl-Seryl-Methionine [cytosol] → H+ [extracellular] + Cystyl-Seryl-Methionine [extracellular]. Transport of CysSerMet, Extracellular (reversible), encoded by SLC15A1 or SLC15A2.
- H+ [extracellular] + Cystyl-Tyrosyl-Asparagine [extracellular] → H+ [cytosol] + Cystyl-Tyrosyl-Asparagine [cytosol]. Transport of CystyrAsn, Extracellular, encoded by SLC15A1 or SLC15A2.
- H+ [cytosol] + Cystyl-Tyrosyl-Asparagine [cytosol] → H+ [extracellular] + Cystyl-Tyrosyl-Asparagine [extracellular]. Transport of CystyrAsn, Extracellular (reversible), encoded by SLC15A1 or SLC15A2.
- H+ [extracellular] + Glutaminyl-Asparaginyl-Glutamine [extracellular] → H+ [cytosol] + Glutaminyl-Asparaginyl-Glutamine [cytosol]. Transport of GlnAsnGln, Extracellular, encoded by SLC15A1 or SLC15A2.
- H+ [cytosol] + Glutaminyl-Asparaginyl-Glutamine [cytosol] → H+ [extracellular] + Glutaminyl-Asparaginyl-Glutamine [extracellular]. Transport of GlnAsnGln, Extracellular (reversible), encoded by SLC15A1 or SLC15A2.
- H+ [extracellular] + Glutaminyl-Histidyl-Histidine [extracellular] → H+ [cytosol] + Glutaminyl-Histidyl-Histidine [cytosol]. Transport of GlnHisHis, Extracellular, encoded by SLC15A1 or SLC15A2.
- H+ [cytosol] + Glutaminyl-Histidyl-Histidine [cytosol] → H+ [extracellular] + Glutaminyl-Histidyl-Histidine [extracellular]. Transport of GlnHisHis, Extracellular (reversible), encoded by SLC15A1 or SLC15A2.
- H+ [extracellular] + Glutaminyl-Histidyl-Lysine [extracellular] → H+ [cytosol] + Glutaminyl-Histidyl-Lysine [cytosol]. Transport of GlnHisLys, Extracellular, encoded by SLC15A1 or SLC15A2.
- H+ [cytosol] + Glutaminyl-Histidyl-Lysine [cytosol] → H+ [extracellular] + Glutaminyl-Histidyl-Lysine [extracellular]. Transport of GlnHisLys, Extracellular (reversible), encoded by SLC15A1 or SLC15A2.
- H+ [extracellular] + Glutaminyl-Lysyl-Lysine [extracellular] → H+ [cytosol] + Glutaminyl-Lysyl-Lysine [cytosol]. Transport of GlnLysLys, Extracellular, encoded by SLC15A1 or SLC15A2.
- H+ [cytosol] + Glutaminyl-Lysyl-Lysine [cytosol] → H+ [extracellular] + Glutaminyl-Lysyl-Lysine [extracellular]. Transport of GlnLysLys, Extracellular (reversible), encoded by SLC15A1 or SLC15A2.
- H+ [extracellular] + Glutaminyl-Lysyl-Tryptophan [extracellular] → H+ [cytosol] + Glutaminyl-Lysyl-Tryptophan [cytosol]. Transport of GlnLysTrp, Extracellular, encoded by SLC15A1 or SLC15A2.
- H+ [cytosol] + Glutaminyl-Lysyl-Tryptophan [cytosol] → H+ [extracellular] + Glutaminyl-Lysyl-Tryptophan [extracellular]. Transport of GlnLysTrp, Extracellular (reversible), encoded by SLC15A1 or SLC15A2.
- H+ [extracellular] + Glutaminyl-Prolyl-Glutamate [extracellular] → H+ [cytosol] + Glutaminyl-Prolyl-Glutamate [cytosol]. Transport of GlnProGlu, Extracellular, encoded by SLC15A1 or SLC15A2.
- H+ [cytosol] + Glutaminyl-Prolyl-Glutamate [cytosol] → H+ [extracellular] + Glutaminyl-Prolyl-Glutamate [extracellular]. Transport of GlnProGlu, Extracellular (reversible), encoded by SLC15A1 or SLC15A2.
- H+ [extracellular] + Glutaminyl-Tryptophanyl-Glutamate [extracellular] → H+ [cytosol] + Glutaminyl-Tryptophanyl-Glutamate [cytosol]. Transport of GlnTrpGlu, Extracellular, encoded by SLC15A1 or SLC15A2.
- H+ [cytosol] + Glutaminyl-Tryptophanyl-Glutamate [cytosol] → H+ [extracellular] + Glutaminyl-Tryptophanyl-Glutamate [extracellular]. Transport of GlnTrpGlu, Extracellular (reversible), encoded by SLC15A1 or SLC15A2.
- H+ [extracellular] + Glutaminyl-Tyrosyl-Leucine [extracellular] → H+ [cytosol] + Glutaminyl-Tyrosyl-Leucine [cytosol]. Transport of GlntyrLeu, Extracellular, encoded by SLC15A1 or SLC15A2.
- H+ [cytosol] + Glutaminyl-Tyrosyl-Leucine [cytosol] → H+ [extracellular] + Glutaminyl-Tyrosyl-Leucine [extracellular]. Transport of GlntyrLeu, Extracellular (reversible), encoded by SLC15A1 or SLC15A2.
- H+ [extracellular] + Glutaminyl-Arginyl-Leucine [extracellular] → H+ [cytosol] + Glutaminyl-Arginyl-Leucine [cytosol]. Transport of GluArgLeu, Extracellular, encoded by SLC15A1 or SLC15A2.
- H+ [cytosol] + Glutaminyl-Arginyl-Leucine [cytosol] → H+ [extracellular] + Glutaminyl-Arginyl-Leucine [extracellular]. Transport of GluArgLeu, Extracellular (reversible), encoded by SLC15A1 or SLC15A2.
- H+ [extracellular] + Glutaminyl-Asparaginyl-Leucine [extracellular] → H+ [cytosol] + Glutaminyl-Asparaginyl-Leucine [cytosol]. Transport of GluAsnLeu, Extracellular, encoded by SLC15A1 or SLC15A2.
- H+ [cytosol] + Glutaminyl-Asparaginyl-Leucine [cytosol] → H+ [extracellular] + Glutaminyl-Asparaginyl-Leucine [extracellular]. Transport of GluAsnLeu, Extracellular (reversible), encoded by SLC15A1 or SLC15A2.
- H+ [extracellular] + Glutamyl-Glutamate [extracellular] → H+ [cytosol] + Glutamyl-Glutamate [cytosol]. Transport of GluGlu, Extracellular, encoded by SLC15A1 or SLC15A2.
- H+ [cytosol] + Glutamyl-Glutamate [cytosol] → H+ [extracellular] + Glutamyl-Glutamate [extracellular]. Transport of GluGlu, Extracellular (reversible), encoded by SLC15A1 or SLC15A2.
- H+ [extracellular] + Glutamyl-Isoleucyl-Lysine [extracellular] → H+ [cytosol] + Glutamyl-Isoleucyl-Lysine [cytosol]. Transport of GluIleLys, Extracellular, encoded by SLC15A1 or SLC15A2.
- H+ [cytosol] + Glutamyl-Isoleucyl-Lysine [cytosol] → H+ [extracellular] + Glutamyl-Isoleucyl-Lysine [extracellular]. Transport of GluIleLys, Extracellular (reversible), encoded by SLC15A1 or SLC15A2.
- H+ [extracellular] + Glutamyl-Leucine [extracellular] → H+ [cytosol] + Glutamyl-Leucine [cytosol]. Transport of GluLeu, Extracellular, encoded by SLC15A1 or SLC15A2.
- H+ [cytosol] + Glutamyl-Leucine [cytosol] → H+ [extracellular] + Glutamyl-Leucine [extracellular]. Transport of GluLeu, Extracellular (reversible), encoded by SLC15A1 or SLC15A2.
- H+ [extracellular] + Glutamyl-Methionine [extracellular] → H+ [cytosol] + Glutamyl-Methionine [cytosol]. Transport of GluMet, Extracellular, encoded by SLC15A1 or SLC15A2.
- H+ [cytosol] + Glutamyl-Methionine [cytosol] → H+ [extracellular] + Glutamyl-Methionine [extracellular]. Transport of GluMet, Extracellular (reversible), encoded by SLC15A1 or SLC15A2.
- H+ [extracellular] + Glutamyl-Methioninyl-Histidine [extracellular] → H+ [cytosol] + Glutamyl-Methioninyl-Histidine [cytosol]. Transport of GluMetHis, Extracellular, encoded by SLC15A1 or SLC15A2.
- H+ [cytosol] + Glutamyl-Methioninyl-Histidine [cytosol] → H+ [extracellular] + Glutamyl-Methioninyl-Histidine [extracellular]. Transport of GluMetHis, Extracellular (reversible), encoded by SLC15A1 or SLC15A2.
- H+ [extracellular] + Glutamyl-Threonine [extracellular] → H+ [cytosol] + Glutamyl-Threonine [cytosol]. Transport of GluThr, Extracellular, encoded by SLC15A1 or SLC15A2.
- H+ [cytosol] + Glutamyl-Threonine [cytosol] → H+ [extracellular] + Glutamyl-Threonine [extracellular]. Transport of GluThr, Extracellular (reversible), encoded by SLC15A1 or SLC15A2.
- H+ [extracellular] + Glutamyl-Threonyl-Lysine [extracellular] → H+ [cytosol] + Glutamyl-Threonyl-Lysine [cytosol]. Transport of GluThrLys, Extracellular, encoded by SLC15A1 or SLC15A2.
- H+ [cytosol] + Glutamyl-Threonyl-Lysine [cytosol] → H+ [extracellular] + Glutamyl-Threonyl-Lysine [extracellular]. Transport of GluThrLys, Extracellular (reversible), encoded by SLC15A1 or SLC15A2.
- H+ [extracellular] + Glutamyl-Tryptophanyl-Alanine [extracellular] → H+ [cytosol] + Glutamyl-Tryptophanyl-Alanine [cytosol]. Transport of GluTrpAla, Extracellular, encoded by SLC15A1 or SLC15A2.
- H+ [cytosol] + Glutamyl-Tryptophanyl-Alanine [cytosol] → H+ [extracellular] + Glutamyl-Tryptophanyl-Alanine [extracellular]. Transport of GluTrpAla, Extracellular (reversible), encoded by SLC15A1 or SLC15A2.
- H+ [extracellular] + Glycyl-Histidyl-Asparagine [extracellular] → H+ [cytosol] + Glycyl-Histidyl-Asparagine [cytosol]. Transport of GlyHisAsn, Extracellular, encoded by SLC15A1 or SLC15A2.
- H+ [cytosol] + Glycyl-Histidyl-Asparagine [cytosol] → H+ [extracellular] + Glycyl-Histidyl-Asparagine [extracellular]. Transport of GlyHisAsn, Extracellular (reversible), encoded by SLC15A1 or SLC15A2.
- H+ [extracellular] + Glycyl-Histidyl-Lysine [extracellular] → H+ [cytosol] + Glycyl-Histidyl-Lysine [cytosol]. Transport of GlyHisLys, Extracellular, encoded by SLC15A1 or SLC15A2.
- H+ [cytosol] + Glycyl-Histidyl-Lysine [cytosol] → H+ [extracellular] + Glycyl-Histidyl-Lysine [extracellular]. Transport of GlyHisLys, Extracellular (reversible), encoded by SLC15A1 or SLC15A2.
- H+ [extracellular] + Glycyl-Lysyl-Cysteine [extracellular] → H+ [cytosol] + Glycyl-Lysyl-Cysteine [cytosol]. Transport of GlyLysCys, Extracellular, encoded by SLC15A1 or SLC15A2.
- H+ [cytosol] + Glycyl-Lysyl-Cysteine [cytosol] → H+ [extracellular] + Glycyl-Lysyl-Cysteine [extracellular]. Transport of GlyLysCys, Extracellular (reversible), encoded by SLC15A1 or SLC15A2.
- H+ [extracellular] + Glycyl-Lysyl-Phenylalanine [extracellular] → H+ [cytosol] + Glycyl-Lysyl-Phenylalanine [cytosol]. Transport of GlyLysPhe, Extracellular, encoded by SLC15A1 or SLC15A2.
- H+ [cytosol] + Glycyl-Lysyl-Phenylalanine [cytosol] → H+ [extracellular] + Glycyl-Lysyl-Phenylalanine [extracellular]. Transport of GlyLysPhe, Extracellular (reversible), encoded by SLC15A1 or SLC15A2.
- H+ [extracellular] + Glycyl-Tyrosyl-Lysine [extracellular] → H+ [cytosol] + Glycyl-Tyrosyl-Lysine [cytosol]. Transport of GlytyrLys, Extracellular, encoded by SLC15A1 or SLC15A2.
- H+ [cytosol] + Glycyl-Tyrosyl-Lysine [cytosol] → H+ [extracellular] + Glycyl-Tyrosyl-Lysine [extracellular]. Transport of GlytyrLys, Extracellular (reversible), encoded by SLC15A1 or SLC15A2.
- H+ [extracellular] + Glycyl-Valyl-Histidine [extracellular] → H+ [cytosol] + Glycyl-Valyl-Histidine [cytosol]. Transport of GlyValHis, Extracellular, encoded by SLC15A1 or SLC15A2.
- H+ [cytosol] + Glycyl-Valyl-Histidine [cytosol] → H+ [extracellular] + Glycyl-Valyl-Histidine [extracellular]. Transport of GlyValHis, Extracellular (reversible), encoded by SLC15A1 or SLC15A2.
- H+ [extracellular] + Histidyl-Arginyl-Cysteine [extracellular] → H+ [cytosol] + Histidyl-Arginyl-Cysteine [cytosol]. Transport of HisArgCys, Extracellular, encoded by SLC15A1 or SLC15A2.
- H+ [cytosol] + Histidyl-Arginyl-Cysteine [cytosol] → H+ [extracellular] + Histidyl-Arginyl-Cysteine [extracellular]. Transport of HisArgCys, Extracellular (reversible), encoded by SLC15A1 or SLC15A2.
- H+ [extracellular] + Histidyl-Arginyl-Serine [extracellular] → H+ [cytosol] + Histidyl-Arginyl-Serine [cytosol]. Transport of HisArgSer, Extracellular, encoded by SLC15A1 or SLC15A2.
- H+ [cytosol] + Histidyl-Arginyl-Serine [cytosol] → H+ [extracellular] + Histidyl-Arginyl-Serine [extracellular]. Transport of HisArgSer, Extracellular (reversible), encoded by SLC15A1 or SLC15A2.
- H+ [extracellular] + Histidyl-Aspartate [extracellular] → H+ [cytosol] + Histidyl-Aspartate [cytosol]. Transport of HisAsp, Extracellular, encoded by SLC15A1 or SLC15A2.
- H+ [cytosol] + Histidyl-Aspartate [cytosol] → H+ [extracellular] + Histidyl-Aspartate [extracellular]. Transport of HisAsp, Extracellular (reversible), encoded by SLC15A1 or SLC15A2.
- H+ [extracellular] + Histidyl-Cystyl-Cysteine [extracellular] → H+ [cytosol] + Histidyl-Cystyl-Cysteine [cytosol]. Transport of HisCysCys, Extracellular, encoded by SLC15A1 or SLC15A2.
- H+ [cytosol] + Histidyl-Cystyl-Cysteine [cytosol] → H+ [extracellular] + Histidyl-Cystyl-Cysteine [extracellular]. Transport of HisCysCys, Extracellular (reversible), encoded by SLC15A1 or SLC15A2.
- H+ [extracellular] + Histidyl-Glutaminyl-Alanine [extracellular] → H+ [cytosol] + Histidyl-Glutaminyl-Alanine [cytosol]. Transport of HisGlnAla, Extracellular, encoded by SLC15A1 or SLC15A2.
- H+ [cytosol] + Histidyl-Glutaminyl-Alanine [cytosol] → H+ [extracellular] + Histidyl-Glutaminyl-Alanine [extracellular]. Transport of HisGlnAla, Extracellular (reversible), encoded by SLC15A1 or SLC15A2.
- H+ [extracellular] + Histidyl-Glutamate [extracellular] → H+ [cytosol] + Histidyl-Glutamate [cytosol]. Transport of HisGlu, Extracellular, encoded by SLC15A1 or SLC15A2.
- H+ [cytosol] + Histidyl-Glutamate [cytosol] → H+ [extracellular] + Histidyl-Glutamate [extracellular]. Transport of HisGlu, Extracellular (reversible), encoded by SLC15A1 or SLC15A2.
- H+ [extracellular] + Histidyl-Glutamyl-Glutamine [extracellular] → H+ [cytosol] + Histidyl-Glutamyl-Glutamine [cytosol]. Transport of HisGluGln, Extracellular, encoded by SLC15A1 or SLC15A2.
- H+ [cytosol] + Histidyl-Glutamyl-Glutamine [cytosol] → H+ [extracellular] + Histidyl-Glutamyl-Glutamine [extracellular]. Transport of HisGluGln, Extracellular (reversible), encoded by SLC15A1 or SLC15A2.
- H+ [extracellular] + Histidyl-Lysyl-Lysine [extracellular] → H+ [cytosol] + Histidyl-Lysyl-Lysine [cytosol]. Transport of HisGlyLys, Extracellular, encoded by SLC15A1 or SLC15A2.
- H+ [cytosol] + Histidyl-Lysyl-Lysine [cytosol] → H+ [extracellular] + Histidyl-Lysyl-Lysine [extracellular]. Transport of HisGlyLys, Extracellular (reversible), encoded by SLC15A1 or SLC15A2.
- H+ [extracellular] + Histidyl-Histidyl-Lysine [extracellular] → H+ [cytosol] + Histidyl-Histidyl-Lysine [cytosol]. Transport of HisHisLys, Extracellular, encoded by SLC15A1 or SLC15A2.
- H+ [cytosol] + Histidyl-Histidyl-Lysine [cytosol] → H+ [extracellular] + Histidyl-Histidyl-Lysine [extracellular]. Transport of HisHisLys, Extracellular (reversible), encoded by SLC15A1 or SLC15A2.
- H+ [extracellular] + Histidyl-Lysyl-Alanine [extracellular] → H+ [cytosol] + Histidyl-Lysyl-Alanine [cytosol]. Transport of HisLysAla, Extracellular, encoded by SLC15A1 or SLC15A2.
- H+ [cytosol] + Histidyl-Lysyl-Alanine [cytosol] → H+ [extracellular] + Histidyl-Lysyl-Alanine [extracellular]. Transport of HisLysAla, Extracellular (reversible), encoded by SLC15A1 or SLC15A2.
- H+ [extracellular] + Histidyl-Lysyl-Glutamate [extracellular] → H+ [cytosol] + Histidyl-Lysyl-Glutamate [cytosol]. Transport of HisLysGlu, Extracellular, encoded by SLC15A1 or SLC15A2.
- H+ [cytosol] + Histidyl-Lysyl-Glutamate [cytosol] → H+ [extracellular] + Histidyl-Lysyl-Glutamate [extracellular]. Transport of HisLysGlu, Extracellular (reversible), encoded by SLC15A1 or SLC15A2.
- H+ [extracellular] + Histidyl-Lysyl-Isoleucine [extracellular] → H+ [cytosol] + Histidyl-Lysyl-Isoleucine [cytosol]. Transport of HisLysIle, Extracellular, encoded by SLC15A1 or SLC15A2.
- H+ [cytosol] + Histidyl-Lysyl-Isoleucine [cytosol] → H+ [extracellular] + Histidyl-Lysyl-Isoleucine [extracellular]. Transport of HisLysIle, Extracellular (reversible), encoded by SLC15A1 or SLC15A2.
- H+ [extracellular] + Histidyl-Lysyl-Threonine [extracellular] → H+ [cytosol] + Histidyl-Lysyl-Threonine [cytosol]. Transport of HisLysThr, Extracellular, encoded by SLC15A1 or SLC15A2.
- H+ [cytosol] + Histidyl-Lysyl-Threonine [cytosol] → H+ [extracellular] + Histidyl-Lysyl-Threonine [extracellular]. Transport of HisLysThr, Extracellular (reversible), encoded by SLC15A1 or SLC15A2.
- H+ [extracellular] + Histidyl-Lysyl-Valine [extracellular] → H+ [cytosol] + Histidyl-Lysyl-Valine [cytosol]. Transport of HisLysVal, Extracellular, encoded by SLC15A1 or SLC15A2.
- H+ [cytosol] + Histidyl-Lysyl-Valine [cytosol] → H+ [extracellular] + Histidyl-Lysyl-Valine [extracellular]. Transport of HisLysVal, Extracellular (reversible), encoded by SLC15A1 or SLC15A2.
- H+ [extracellular] + Histidyl-Methionine [extracellular] → H+ [cytosol] + Histidyl-Methionine [cytosol]. Transport of HisMet, Extracellular, encoded by SLC15A1 or SLC15A2.
- H+ [cytosol] + Histidyl-Methionine [cytosol] → H+ [extracellular] + Histidyl-Methionine [extracellular]. Transport of HisMet, Extracellular (reversible), encoded by SLC15A1 or SLC15A2.
- H+ [extracellular] + Histidyl-Methionyl-Glutamine [extracellular] → H+ [cytosol] + Histidyl-Methionyl-Glutamine [cytosol]. Transport of HisMetGln, Extracellular, encoded by SLC15A1 or SLC15A2.
- H+ [cytosol] + Histidyl-Methionyl-Glutamine [cytosol] → H+ [extracellular] + Histidyl-Methionyl-Glutamine [extracellular]. Transport of HisMetGln, Extracellular (reversible), encoded by SLC15A1 or SLC15A2.
- H+ [extracellular] + Histidyl-Phenylalanyl-Arginine [extracellular] → H+ [cytosol] + Histidyl-Phenylalanyl-Arginine [cytosol]. Transport of HisPheArg, Extracellular, encoded by SLC15A1 or SLC15A2.
- H+ [cytosol] + Histidyl-Phenylalanyl-Arginine [cytosol] → H+ [extracellular] + Histidyl-Phenylalanyl-Arginine [extracellular]. Transport of HisPheArg, Extracellular (reversible), encoded by SLC15A1 or SLC15A2.
- H+ [extracellular] + Histidyl-Prolyl-Lysine [extracellular] → H+ [cytosol] + Histidyl-Prolyl-Lysine [cytosol]. Transport of HisProLys, Extracellular, encoded by SLC15A1 or SLC15A2.
- H+ [cytosol] + Histidyl-Prolyl-Lysine [cytosol] → H+ [extracellular] + Histidyl-Prolyl-Lysine [extracellular]. Transport of HisProLys, Extracellular (reversible), encoded by SLC15A1 or SLC15A2.
- H+ [extracellular] + Histidyl-Tryptophanyl-Histidine [extracellular] → H+ [cytosol] + Histidyl-Tryptophanyl-Histidine [cytosol]. Transport of HisTrpHis, Extracellular, encoded by SLC15A1 or SLC15A2.
- H+ [cytosol] + Histidyl-Tryptophanyl-Histidine [cytosol] → H+ [extracellular] + Histidyl-Tryptophanyl-Histidine [extracellular]. Transport of HisTrpHis, Extracellular (reversible), encoded by SLC15A1 or SLC15A2.
- H+ [extracellular] + Isoleucyl-Arginyl-Isoleucine [extracellular] → H+ [cytosol] + Isoleucyl-Arginyl-Isoleucine [cytosol]. Transport of IleArgIle, Extracellular, encoded by SLC15A1 or SLC15A2.
- H+ [cytosol] + Isoleucyl-Arginyl-Isoleucine [cytosol] → H+ [extracellular] + Isoleucyl-Arginyl-Isoleucine [extracellular]. Transport of IleArgIle, Extracellular (reversible), encoded by SLC15A1 or SLC15A2.
- H+ [extracellular] + Isoleucyl-Asparaginyl-Histidine [extracellular] → H+ [cytosol] + Isoleucyl-Asparaginyl-Histidine [cytosol]. Transport of IleAsnHis, Extracellular, encoded by SLC15A1 or SLC15A2.
- H+ [cytosol] + Isoleucyl-Asparaginyl-Histidine [cytosol] → H+ [extracellular] + Isoleucyl-Asparaginyl-Histidine [extracellular]. Transport of IleAsnHis, Extracellular (reversible), encoded by SLC15A1 or SLC15A2.
- H+ [extracellular] + Isolecyl-Aspartate [extracellular] → H+ [cytosol] + Isolecyl-Aspartate [cytosol]. Transport of IleAsp, Extracellular, encoded by SLC15A1 or SLC15A2.
- H+ [cytosol] + Isolecyl-Aspartate [cytosol] → H+ [extracellular] + Isolecyl-Aspartate [extracellular]. Transport of IleAsp, Extracellular (reversible), encoded by SLC15A1 or SLC15A2.
- H+ [extracellular] + Isolecyl-Glutaminyl-Glutamate [extracellular] → H+ [cytosol] + Isolecyl-Glutaminyl-Glutamate [cytosol]. Transport of IleGlnGlu, Extracellular, encoded by SLC15A1 or SLC15A2.
- H+ [cytosol] + Isolecyl-Glutaminyl-Glutamate [cytosol] → H+ [extracellular] + Isolecyl-Glutaminyl-Glutamate [extracellular]. Transport of IleGlnGlu, Extracellular (reversible), encoded by SLC15A1 or SLC15A2.
- H+ [extracellular] + Isolecyl-Glycyl-Arginine [extracellular] → H+ [cytosol] + Isolecyl-Glycyl-Arginine [cytosol]. Transport of IleGlyArg, Extracellular, encoded by SLC15A1 or SLC15A2.
- H+ [cytosol] + Isolecyl-Glycyl-Arginine [cytosol] → H+ [extracellular] + Isolecyl-Glycyl-Arginine [extracellular]. Transport of IleGlyArg, Extracellular (reversible), encoded by SLC15A1 or SLC15A2.
- H+ [extracellular] + Isolecyl-Prolyl-Lysine [extracellular] → H+ [cytosol] + Isolecyl-Prolyl-Lysine [cytosol]. Transport of IleProLys, Extracellular, encoded by SLC15A1 or SLC15A2.
- H+ [cytosol] + Isolecyl-Prolyl-Lysine [cytosol] → H+ [extracellular] + Isolecyl-Prolyl-Lysine [extracellular]. Transport of IleProLys, Extracellular (reversible), encoded by SLC15A1 or SLC15A2.
- H+ [extracellular] + Isolecyl-Seryl-Arginine [extracellular] → H+ [cytosol] + Isolecyl-Seryl-Arginine [cytosol]. Transport of IleSerArg, Extracellular, encoded by SLC15A1 or SLC15A2.
- H+ [cytosol] + Isolecyl-Seryl-Arginine [cytosol] → H+ [extracellular] + Isolecyl-Seryl-Arginine [extracellular]. Transport of IleSerArg, Extracellular (reversible), encoded by SLC15A1 or SLC15A2.
- H+ [extracellular] + Isolecyl-Tryptophanyl-Tyrosine [extracellular] → H+ [cytosol] + Isolecyl-Tryptophanyl-Tyrosine [cytosol]. Transport of IleTrptyr, Extracellular, encoded by SLC15A1 or SLC15A2.
- H+ [cytosol] + Isolecyl-Tryptophanyl-Tyrosine [cytosol] → H+ [extracellular] + Isolecyl-Tryptophanyl-Tyrosine [extracellular]. Transport of IleTrptyr, Extracellular (reversible), encoded by SLC15A1 or SLC15A2.
- H+ [extracellular] + Leucyl-Alanyl-Arginine [extracellular] → H+ [cytosol] + Leucyl-Alanyl-Arginine [cytosol]. Transport of LeuAlaArg, Extracellular, encoded by SLC15A1 or SLC15A2.
- H+ [cytosol] + Leucyl-Alanyl-Arginine [cytosol] → H+ [extracellular] + Leucyl-Alanyl-Arginine [extracellular]. Transport of LeuAlaArg, Extracellular (reversible), encoded by SLC15A1 or SLC15A2.
- H+ [extracellular] + Leucyl-Asparaginyl-Aspartate [extracellular] → H+ [cytosol] + Leucyl-Asparaginyl-Aspartate [cytosol]. Transport of LeuAsnAsp, Extracellular, encoded by SLC15A1 or SLC15A2.
- H+ [cytosol] + Leucyl-Asparaginyl-Aspartate [cytosol] → H+ [extracellular] + Leucyl-Asparaginyl-Aspartate [extracellular]. Transport of LeuAsnAsp, Extracellular (reversible), encoded by SLC15A1 or SLC15A2.
- H+ [extracellular] + Leucyl-Aspartyl-Lysine [extracellular] → H+ [cytosol] + Leucyl-Aspartyl-Lysine [cytosol]. Transport of LeuAspLys, Extracellular, encoded by SLC15A1 or SLC15A2.
- H+ [cytosol] + Leucyl-Aspartyl-Lysine [cytosol] → H+ [extracellular] + Leucyl-Aspartyl-Lysine [extracellular]. Transport of LeuAspLys, Extracellular (reversible), encoded by SLC15A1 or SLC15A2.
- H+ [extracellular] + Leucyl-Leucyl-Tryptophan [extracellular] → H+ [cytosol] + Leucyl-Leucyl-Tryptophan [cytosol]. Transport of LeuLeuTrp, Extracellular, encoded by SLC15A1 or SLC15A2.
- H+ [cytosol] + Leucyl-Leucyl-Tryptophan [cytosol] → H+ [extracellular] + Leucyl-Leucyl-Tryptophan [extracellular]. Transport of LeuLeuTrp, Extracellular (reversible), encoded by SLC15A1 or SLC15A2.
- H+ [extracellular] + Leucyl-Proline [extracellular] → H+ [cytosol] + Leucyl-Proline [cytosol]. Transport of LeuPro, Extracellular, encoded by SLC15A1 or SLC15A2.
- H+ [cytosol] + Leucyl-Proline [cytosol] → H+ [extracellular] + Leucyl-Proline [extracellular]. Transport of LeuPro, Extracellular (reversible), encoded by SLC15A1 or SLC15A2.
- H+ [extracellular] + Leucyl-Prolyl-Arginine [extracellular] → H+ [cytosol] + Leucyl-Prolyl-Arginine [cytosol]. Transport of LeuProArg, Extracellular, encoded by SLC15A1 or SLC15A2.
- H+ [cytosol] + Leucyl-Prolyl-Arginine [cytosol] → H+ [extracellular] + Leucyl-Prolyl-Arginine [extracellular]. Transport of LeuProArg, Extracellular (reversible), encoded by SLC15A1 or SLC15A2.
- H+ [extracellular] + Leucyl-Seryl-Tryptophan [extracellular] → H+ [cytosol] + Leucyl-Seryl-Tryptophan [cytosol]. Transport of LeuSerTrp, Extracellular, encoded by SLC15A1 or SLC15A2.
- H+ [cytosol] + Leucyl-Seryl-Tryptophan [cytosol] → H+ [extracellular] + Leucyl-Seryl-Tryptophan [extracellular]. Transport of LeuSerTrp, Extracellular (reversible), encoded by SLC15A1 or SLC15A2.
- H+ [extracellular] + Leucyl-Tryptophan [extracellular] → H+ [cytosol] + Leucyl-Tryptophan [cytosol]. Transport of LeuTrp, Extracellular, encoded by SLC15A1 or SLC15A2.
- H+ [cytosol] + Leucyl-Tryptophan [cytosol] → H+ [extracellular] + Leucyl-Tryptophan [extracellular]. Transport of LeuTrp, Extracellular (reversible), encoded by SLC15A1 or SLC15A2.
- H+ [extracellular] + Leucyl-Tryptophanyl-Arginine [extracellular] → H+ [cytosol] + Leucyl-Tryptophanyl-Arginine [cytosol]. Transport of LeuTrpArg, Extracellular, encoded by SLC15A1 or SLC15A2.
- H+ [cytosol] + Leucyl-Tryptophanyl-Arginine [cytosol] → H+ [extracellular] + Leucyl-Tryptophanyl-Arginine [extracellular]. Transport of LeuTrpArg, Extracellular (reversible), encoded by SLC15A1 or SLC15A2.
- H+ [extracellular] + Leucyl-Tyrosyl-Tyrosine [extracellular] → H+ [cytosol] + Leucyl-Tyrosyl-Tyrosine [cytosol]. Transport of Leutyrtyr, Extracellular, encoded by SLC15A1 or SLC15A2.
- H+ [cytosol] + Leucyl-Tyrosyl-Tyrosine [cytosol] → H+ [extracellular] + Leucyl-Tyrosyl-Tyrosine [extracellular]. Transport of Leutyrtyr, Extracellular (reversible), encoded by SLC15A1 or SLC15A2.
- H+ [extracellular] + Leucyl-Valine [extracellular] → H+ [cytosol] + Leucyl-Valine [cytosol]. Transport of LeuVal, Extracellular, encoded by SLC15A1 or SLC15A2.
- H+ [cytosol] + Leucyl-Valine [cytosol] → H+ [extracellular] + Leucyl-Valine [extracellular]. Transport of LeuVal, Extracellular (reversible), encoded by SLC15A1 or SLC15A2.
- H+ [extracellular] + Lysyl-Arginyl-Leucine [extracellular] → H+ [cytosol] + Lysyl-Arginyl-Leucine [cytosol]. Transport of LysArgLeu, Extracellular, encoded by SLC15A1 or SLC15A2.
- H+ [cytosol] + Lysyl-Arginyl-Leucine [cytosol] → H+ [extracellular] + Lysyl-Arginyl-Leucine [extracellular]. Transport of LysArgLeu, Extracellular (reversible), encoded by SLC15A1 or SLC15A2.
- H+ [extracellular] + Lysyl-Cysteinyl-Histidine [extracellular] → H+ [cytosol] + Lysyl-Cysteinyl-Histidine [cytosol]. Transport of LysCysHis, Extracellular, encoded by SLC15A1 or SLC15A2.
- H+ [cytosol] + Lysyl-Cysteinyl-Histidine [cytosol] → H+ [extracellular] + Lysyl-Cysteinyl-Histidine [extracellular]. Transport of LysCysHis, Extracellular (reversible), encoded by SLC15A1 or SLC15A2.
- H+ [extracellular] + Lysyl-Glutaminyl-Phenylalanine [extracellular] → H+ [cytosol] + Lysyl-Glutaminyl-Phenylalanine [cytosol]. Transport of LysGlnPhe, Extracellular, encoded by SLC15A1 or SLC15A2.
- H+ [cytosol] + Lysyl-Glutaminyl-Phenylalanine [cytosol] → H+ [extracellular] + Lysyl-Glutaminyl-Phenylalanine [extracellular]. Transport of LysGlnPhe, Extracellular (reversible), encoded by SLC15A1 or SLC15A2.
- H+ [extracellular] + Lysyl-Glutamyl-Glutamate [extracellular] → H+ [cytosol] + Lysyl-Glutamyl-Glutamate [cytosol]. Transport of LysGluGlu, Extracellular, encoded by SLC15A1 or SLC15A2.
- H+ [cytosol] + Lysyl-Glutamyl-Glutamate [cytosol] → H+ [extracellular] + Lysyl-Glutamyl-Glutamate [extracellular]. Transport of LysGluGlu, Extracellular (reversible), encoded by SLC15A1 or SLC15A2.
- H+ [extracellular] + Lysyl-Lysyl-Lysine [extracellular] → H+ [cytosol] + Lysyl-Lysyl-Lysine [cytosol]. Transport of LysLysLys, Extracellular, encoded by SLC15A1 or SLC15A2.
- H+ [cytosol] + Lysyl-Lysyl-Lysine [cytosol] → H+ [extracellular] + Lysyl-Lysyl-Lysine [extracellular]. Transport of LysLysLys, Extracellular (reversible), encoded by SLC15A1 or SLC15A2.
- H+ [extracellular] + Lysyl-Phenylalanyl-Isoleucine [extracellular] → H+ [cytosol] + Lysyl-Phenylalanyl-Isoleucine [cytosol]. Transport of LysPheIle, Extracellular, encoded by SLC15A1 or SLC15A2.
- H+ [cytosol] + Lysyl-Phenylalanyl-Isoleucine [cytosol] → H+ [extracellular] + Lysyl-Phenylalanyl-Isoleucine [extracellular]. Transport of LysPheIle, Extracellular (reversible), encoded by SLC15A1 or SLC15A2.
- H+ [extracellular] + Lysyl-Tryptophanyl-Arginine [extracellular] → H+ [cytosol] + Lysyl-Tryptophanyl-Arginine [cytosol]. Transport of LysTrpArg, Extracellular, encoded by SLC15A1 or SLC15A2.
- H+ [cytosol] + Lysyl-Tryptophanyl-Arginine [cytosol] → H+ [extracellular] + Lysyl-Tryptophanyl-Arginine [extracellular]. Transport of LysTrpArg, Extracellular (reversible), encoded by SLC15A1 or SLC15A2.
- H+ [extracellular] + Lysyl-Tyrosyl-Isoleucine [extracellular] → H+ [cytosol] + Lysyl-Tyrosyl-Isoleucine [cytosol]. Transport of LystyrIle, Extracellular, encoded by SLC15A1 or SLC15A2.
- H+ [cytosol] + Lysyl-Tyrosyl-Isoleucine [cytosol] → H+ [extracellular] + Lysyl-Tyrosyl-Isoleucine [extracellular]. Transport of LystyrIle, Extracellular (reversible), encoded by SLC15A1 or SLC15A2.
- H+ [extracellular] + Lysyl-Valyl-Phenylalanine [extracellular] → H+ [cytosol] + Lysyl-Valyl-Phenylalanine [cytosol]. Transport of LysValPhe, Extracellular, encoded by SLC15A1 or SLC15A2.
- H+ [cytosol] + Lysyl-Valyl-Phenylalanine [cytosol] → H+ [extracellular] + Lysyl-Valyl-Phenylalanine [extracellular]. Transport of LysValPhe, Extracellular (reversible), encoded by SLC15A1 or SLC15A2.
- H+ [extracellular] + Lysyl-Valyl-Tryptophan [extracellular] → H+ [cytosol] + Lysyl-Valyl-Tryptophan [cytosol]. Transport of LysValTrp, Extracellular, encoded by SLC15A1 or SLC15A2.
- H+ [cytosol] + Lysyl-Valyl-Tryptophan [cytosol] → H+ [extracellular] + Lysyl-Valyl-Tryptophan [extracellular]. Transport of LysValTrp, Extracellular (reversible), encoded by SLC15A1 or SLC15A2.